Path2Models BMID000000141893: Steroid degradation
Organism: Arthrobacter phenanthrenivorans (strain DSM 18606 / JCM 16027 / LMG 23796 / Sphe3)
6 reactions and 2 genes.
The model assigns no subsystems; reactions are grouped by the KEGG pathway of their KEGG reaction, so a group may be only a fragment of its pathway. Arrows are two-way because the pipeline did not curate directions.

- H2O + 3-Hydroxy-5,9,17-trioxo-4,5:9,10-disecoandrosta-1(10),2-dien-4-oate ⇌ H(+) + 2-Hydroxy-cis-hex-2,4-dienoate + 9,17-dioxo-1,2,3,4,10,19-hexanorandrostan-5-oate in the intracellular. 4,5:9,10-diseco-3-hydroxy-5,9,17-trioxoandrosta-1(10),2-diene-4-oate hydrolase ( (2Z,4Z)-2-hydroxyhexa-2,4-dienoate-forming) (EC 3.7.1.17), no gene assigned. KEGG R09883.
- H(+) + 3-Hydroxy-5,9,17-trioxo-4,5:9,10-disecoandrosta-1(10),2-dien-4-oate ⇌ 3,4-dihydroxy-9,10-secoandrosta-1,3,5(10)-triene-9,17-dione + dioxygen in the intracellular. 3,4-Dihydroxy-9,10-secoandrosta-1,3,5(10)-triene-9,17-dione:oxygen 4,5-oxidoreductase (decyclizing) (EC 1.13.11.25), no gene assigned. KEGG R04597.
- H(+) + H2O + 3,4-dihydroxy-9,10-secoandrosta-1,3,5(10)-triene-9,17-dione + flavin mononucleotide ⇌ FMNH2 + dioxygen + 3-hydroxy-9,10-secoandrosta-1,3,5(10)-triene-9,17-dione in the intracellular. 3-hydroxy-9,10-secoandrosta-1,3,5(10)-triene-9,17-dione,FMNH2:oxygen oxidoreductase (EC 1.14.14.12), encoded by MetaCyc_GJHZ_239_MONOMER. KEGG R09819.
- 3-hydroxy-9,10-secoandrosta-1,3,5(10)-triene-9,17-dione ⇌ 9alpha-hydroxyandrosta-1,4-diene-3,17-dione in the intracellular. R09885, no gene assigned. KEGG R09885.
- H2O + 9alpha-hydroxyandrosta-1,4-diene-3,17-dione + NAD(+) ⇌ H(+) + NADH(2-) + androsta-1,4-diene-3,17-dione + dioxygen in the intracellular. androsta-1,4-diene-3,17-dione,NADH:oxygen oxidoreductase (9alpha-hydroxylating) (EC 1.14.13.142), encoded by MetaCyc_GJHZ_3074_MONOMER. KEGG R09860.
- androstenedione + an oxidized electron acceptor ⇌ AH2 + androsta-1,4-diene-3,17-dione in the intracellular. androstenedione:acceptor Delta1-oxidoreductase (EC 1.3.99.4), no gene assigned. KEGG R09884.